Butanoate metabolism in an organism or community that the file does not name
Subsystem of GCF_002393265.1 (allons42/eBiota), a genome-scale metabolic model of an organism or community that the file does not name. It holds 4 reactions and 2 genes.
The model file names no subsystems; reactions are grouped by the subsystem or pathway that their identifiers have in BiGG, VMH, KEGG or MetaCyc, so a group may be only a fragment of its pathway.

- NAD+ + R R 2 3 Butanediol <=> H+ + NADH + R Acetoin in the cytosol. R R  butanediol dehydrogenase (EC 1.1.1.4), encoded by WP_096742634.1.
- ATP + Butyrate (n-C4:0) => ADP + Butanoyl phosphate in the cytosol. Butyrate kinase (EC 2.7.2.7), no gene assigned.
- Butanoyl-CoA + Phosphate <=> CoA + Butanoyl phosphate in the cytosol. Phosphate butyryltransferase (EC 2.3.1.19), encoded by WP_096741613.1.
- CO2 + H2O <=> H+ + Bicarbonate in the cytosol. HCO3 equilibration reaction (EC 4.2.1.1), spontaneous (no gene).